Isoquinoline alkaloid biosynthesis in Achromobacter xylosoxidans (strain A8)
Subsystem of Path2Models BMID000000141388, a genome-scale metabolic model of Achromobacter xylosoxidans (strain A8). It holds 2 reactions and 9 genes.
The model assigns no subsystems; reactions are grouped by the KEGG pathway of their KEGG reaction, so a group may be only a fragment of its pathway. Arrows are two-way because the pipeline did not curate directions.

- 2-oxoglutarate + L-tyrosine zwitterion <=> 3-(4-hydroxyphenyl)pyruvate + L-glutamate in the intracellular. L-tyrosine:2-oxoglutarate aminotransferase (EC 2.6.1.1, 2.6.1.5, 2.6.1.57, 2.6.1.9), encoded by AXYL_03537 or AXYL_05509 or AXYL_00189 or AXYL_01713 or AXYL_02178 or AXYL_03967 or AXYL_05794 or MetaCyc_GJUB_3967_MONOMER or MetaCyc_GJUB_5794_MONOMER.
- H(+) + H2O + dioxygen + L-tyrosine zwitterion <=> H(+) + NH4(+) + 3-(4-hydroxyphenyl)pyruvate + hydrogen peroxide in the intracellular. L-Tyrosine:oxygen oxidoreductase (deaminating) (EC 1.4.3.2), encoded by AXYL_00189 or AXYL_01713 or AXYL_02178 or AXYL_03537 or AXYL_03967 or AXYL_05509 or AXYL_05794.